Lactobacillus pentosus strain FL0421 (Tjmoutinho/Lactobacillus): Propanoate metabolism
Organism: Lactiplantibacillus pentosus
8 reactions and 13 genes.
The model file names no subsystems; reactions are grouped by the subsystem or pathway that their identifiers have in BiGG, VMH, KEGG or MetaCyc, so a group may be only a fragment of its pathway.

- Pyruvate + D-methylmalonyl-CoA <-> Oxaloacetate + Propionyl-CoA in the cytosol. (S)-2-Methyl-3-oxopropanoyl-CoA:pyruvate carboxyltransferase (EC 2.1.3.1), encoded by 1589_._8_._peg_._2784 or 1589_._8_._peg_._503.
- Pyruvate + Malonyl-CoA <-> Acetyl-CoA + Oxaloacetate in the cytosol. Malonyl-CoA:pyruvate carboxytransferase (EC 2.1.3.1), encoded by 1589_._8_._peg_._2784 or 1589_._8_._peg_._503.
- CoA + 2-Oxobutyrate <-> Formate + Propionyl-CoA in the cytosol. propanoyl-CoA:formate C-propanoyltransferase (EC 2.3.1.-, 2.3.1.54), encoded by 1589_._8_._peg_._910.
- Phosphate + Propionyl-CoA <-> CoA + Propionyl phosphate in the cytosol. propanoyl-CoA:phosphate propanoyltransferase (EC 2.3.1.-, 2.3.1.222, 2.3.1.8), encoded by 1589_._8_._peg_._2094.
- ATP + Propionate <-> ADP + Propionyl phosphate in the cytosol. ATP:propanoate phosphotransferase (EC 2.7.2.1, 2.7.2.15), encoded by 1589_._8_._peg_._248 or 1589_._8_._peg_._354.
- NADP + CoA + 3-Oxopropanoate <-> NADPH + H+ + Malonyl-CoA in the cytosol. 3-oxopropanoate:NADP+ oxidoreductase (CoA-malonylating) (EC 1.2.1.-, 1.2.1.18, 1.2.1.75), encoded by 1589_._8_._peg_._2672.
- NADH + H+ + Propanal <-> NAD + Optal in the cytosol. Propane-1,3-diol:NAD+ 1-oxidoreductase (EC 1.1.1.1, 1.1.1.202), encoded by 1589_._8_._peg_._3316.
- NAD + 2-Hydroxybutyrate <-> NADH + H+ + 2-Oxobutyrate in the cytosol. 2-Hydroxybutyrate:NAD+ oxidoreductase (EC 1.1.1.27), encoded by 1589_._8_._peg_._1837 or 1589_._8_._peg_._196 or 1589_._8_._peg_._2469 or 1589_._8_._peg_._44 or 1589_._8_._peg_._944.